One subsystem of C_acetobutylicum (DriesClose/Validation-PaRMMoSaHN), a genome-scale metabolic model of an organism or community that the file does not name: 8 reactions and 1 gene.

1. D-Alanine:2-oxoglutarate aminotransferase, EC 2.6.1.21, 2.6.1.10
   2-Oxoglutarate + D-Alanine ⇌ Pyruvate + D-Glutamate  (cytosol)
   Genes: BCPNCO_04215
   KEGG R01148; MetaNetX MNXR95696

2. D-Phenylalanine:2-oxoglutarate aminotransferase, EC 2.6.1.21, 2.6.1.10
   2-Oxoglutarate + D-Phenylalanine ⇌ D-Glutamate + Phenylpyruvate  (cytosol)
   Genes: BCPNCO_04215
   MetaNetX MNXR107066

3. D-Aspartate:2-oxoglutarate aminotransferase, EC 2.6.1.21, 2.6.1.10
   4-Hydroxy-2-oxoglutarate + D-Aspartate ⇌ Oxaloacetate + 4-Hydroxy-L-glutamate  (cytosol)
   Genes: BCPNCO_04215

4. D-Ornithine:2-oxoglutarate aminotransferase, EC 2.6.1.21, 2.6.1.10
   D-Ornithine + 2-Oxo acid ⇌ H+ + 2-Oxo-5-aminovalerate + D-Amino acid  (cytosol)
   Genes: BCPNCO_04215
   KEGG R02459; MetaNetX MNXR107521

5. D-Arginine:2-oxoglutarate aminotransferase, EC 2.6.1.21, 2.6.1.10
   2-Oxo acid + D-Arginine ⇌ H+ + 2-Oxo-5-guanidinopentanoate + D-Amino acid  (cytosol)
   Genes: BCPNCO_04215
   KEGG R02924; MetaNetX MNXR107829

6. D-Lysine:2-oxocarboxylate aminotransferase, EC 2.6.1.21, 2.6.1.10
   D-Lysine + 2-Oxo acid ⇌ H+ + D-Amino acid + 2-Oxo-6-aminocaproate  (cytosol)
   Genes: BCPNCO_04215
   KEGG R02851; MetaNetX MNXR107776

7. D-Lysine:2-oxoglutarate aminotransferase, EC 2.6.1.21, 2.6.1.10
   2-Oxoglutarate + D-Lysine ⇌ L-Glutamate + 2-Oxo-6-aminocaproate  (cytosol)
   Genes: BCPNCO_04215

8. D-Alanine:2-oxoglutarate aminotransferase, EC 2.6.1.21, 2.6.1.10
   D-Alanine + Crosslinked peptideglycan ⇌ Murein  (cytosol)
   Genes: BCPNCO_04215

Subsystem: PWY-8448